D-Glutamine and D-glutamate metabolism in Sinorhizobium meliloti 1021
Subsystem of Sinorhizobium_meliloti_1021_SEED_model (diCenzo-GC/S_meliloti_TnSeq_redundancy), a genome-scale metabolic model of Sinorhizobium meliloti 1021. It holds 3 reactions and 3 genes.
The model file names no subsystems; reactions are grouped by the subsystem or pathway that their identifiers have in BiGG, VMH, KEGG or MetaCyc, so a group may be only a fragment of its pathway.

1. L-Glutamate racemase (rxn00193_c0), EC 5.1.1.3
   L-Glutamate <=> D-Glutamate  (cytosol_0)
   Genes: smc00483

2. UDP-N-acetylmuramoyl-L-alanine:D-glutamate ligase(ADP-forming) (rxn02008_c0), EC 6.3.2.9
   UDP-N-acetylmuramoyl-L-alanine + D-Glutamate + ATP => H+ + Phosphate + UDP-N-acetylmuramoyl-L-alanyl-D-glutamate + ADP  (cytosol_0)
   Genes: smc01864

3. UDP-N-acetylmuramate:L-alanine ligase (ADP-forming) (rxn02286_c0), EC 6.3.2.8
   UDP-MurNAc + ATP + L-Alanine => UDP-N-acetylmuramoyl-L-alanine + H+ + Phosphate + ADP  (cytosol_0)
   Genes: smc01867